One subsystem of 1262742.0 (lanl/friendlyNets), a genome-scale metabolic model of Bacteroides sp. CAG:545: 3 reactions and 7 genes.
The model file names no subsystems; reactions are grouped by the subsystem or pathway that their identifiers have in BiGG, VMH, KEGG or MetaCyc, so a group may be only a fragment of its pathway.

reaction | equation | compartment | EC | gene rule | PMID
sn-Glycero-3-phosphocholine glycerophosphohydrolase | Glycerophosphocholine + H2O -> Choline + H+ + Glycerol-3-phosphate | cytosol | 3.1.4.2, 3.1.4.46 | CCZ44825.1 or CCZ44223.1 or CCZ45232.1 or CCZ43664.1 or CCZ44350.1 | -
sn-Glycerol-3-phosphate:(acceptor) 2-oxidoreductase | FAD + H+ + Glycerol-3-phosphate <-> FADH2 + Glycerone-phosphate | cytosol | 1.1.5.3, 1.1.99.5 | CCZ44749.1 or CCZ44750.1 | -
sn-Glycero-3-phosphoethanolamine glycerophosphohydrolase | Glycerophosphoethanolamine + H2O -> Aminoethanol + H+ + Glycerol-3-phosphate | cytosol | 3.1.4.2, 3.1.4.46 | CCZ44825.1 or CCZ44223.1 or CCZ45232.1 or CCZ43664.1 or CCZ44350.1 | -

Subsystem: Glycerophospholipid metabolism